Biosynthesis of secondary metabolites - Candidatus Pseudomonas adelgestsugas (part 1 of 2)
KEGG pathway pade01110
Organism: Candidatus Pseudomonas adelgestsugas (Prokaryotes > Bacteria > other Gammaproteobacteria > Pseudomonas)
Projected from a reference pathway through KEGG orthologs, so not all of it need apply to this organism.
Class: Pathway map

Heme biosynthesis, plants and bacteria, glutamate => heme (module M00121, complete in this genome):
1. L-Glutamate <=> L-Glutamyl-tRNA(Glu). tRNA(Glu) + L-Glutamate + ATP <=> L-Glutamyl-tRNA(Glu) + Diphosphate + AMP (R05578, EC 6.1.1.17). Catalysed by glutamyl-tRNA synthetase: gltX (C3B55_00806).
2. L-Glutamyl-tRNA(Glu) <=> (S)-4-Amino-5-oxopentanoate. L-Glutamyl-tRNA(Glu) + NADPH + H+ <=> (S)-4-Amino-5-oxopentanoate + tRNA(Glu) + NADP+ (R04109, EC 1.2.1.70). Catalysed by glutamyl-tRNA reductase: hemA (C3B55_00407).
3. (S)-4-Amino-5-oxopentanoate <=> 5-Aminolevulinate. 5-Aminolevulinate <=> (S)-4-Amino-5-oxopentanoate (R02272, EC 5.4.3.8). Catalysed by glutamate-1-semialdehyde 2,1-aminomutase: hemL (C3B55_00342).
4. 5-Aminolevulinate <=> Porphobilinogen. 2 5-Aminolevulinate <=> Porphobilinogen + 2 H2O (R00036, EC 4.2.1.24). Catalysed by porphobilinogen synthase: hemB (C3B55_00046).
5. Porphobilinogen <=> Hydroxymethylbilane. 4 Porphobilinogen + H2O <=> Hydroxymethylbilane + 4 Ammonia (R00084, EC 2.5.1.61). Catalysed by hydroxymethylbilane synthase: hemC (C3B55_00039).
6. Hydroxymethylbilane <=> Uroporphyrinogen III. Hydroxymethylbilane <=> Uroporphyrinogen III + H2O (R03165, EC 4.2.1.75). Catalysed by uroporphyrinogen-III synthase: hemD (C3B55_00040).
7. Uroporphyrinogen III <=> Coproporphyrinogen III. Uroporphyrinogen III <=> Coproporphyrinogen III + 4 CO2 (R03197, EC 4.1.1.37). Catalysed by uroporphyrinogen decarboxylase: hemE (C3B55_00190).
8. Coproporphyrinogen III <=> Protoporphyrinogen IX. Coproporphyrinogen III + Oxygen <=> Protoporphyrinogen IX + 2 CO2 + 2 H2O (R03220, EC 1.3.3.3). Catalysed by coproporphyrinogen III oxidase: hemF (C3B55_01006).
9. Protoporphyrinogen IX => Protoporphyrin. Reaction R03222 or R09489 or R12605. No gene is listed for this step.
10. Protoporphyrin <=> Heme. Protoporphyrin + Fe2+ <=> Heme + 2 H+ (R00310, EC 4.98.1.1). Catalysed by protoporphyrin/coproporphyrin ferrochelatase: hemH (C3B55_00413).

Siroheme biosynthesis, glutamyl-tRNA => siroheme (module M00846, complete in this genome):
1. L-Glutamyl-tRNA(Glu) <=> (S)-4-Amino-5-oxopentanoate. Reaction R04109 (hemA), as in step 2 of module M00121.
2. (S)-4-Amino-5-oxopentanoate <=> 5-Aminolevulinate. Reaction R02272 (hemL), as in step 3 of module M00121.
3. 5-Aminolevulinate <=> Porphobilinogen. Reaction R00036 (hemB), as in step 4 of module M00121.
4. Porphobilinogen <=> Hydroxymethylbilane. Reaction R00084 (hemC), as in step 5 of module M00121.
5. Hydroxymethylbilane <=> Uroporphyrinogen III. Reaction R03165 (hemD), as in step 6 of module M00121.
6. Uroporphyrinogen III <=> Precorrin 2. 2 S-Adenosyl-L-methionine + Uroporphyrinogen III <=> 2 S-Adenosyl-L-homocysteine + Precorrin 2 (R03194, EC 2.1.1.107). Catalysed by uroporphyrin-III C-methyltransferase / precorrin-2 dehydrogenase / sirohydrochlorin ferrochelatase: cysG (C3B55_00458); uroporphyrin-III C-methyltransferase: hemX (C3B55_00041).
7. Precorrin 2 <=> Sirohydrochlorin. Precorrin 2 + NAD+ <=> Sirohydrochlorin + NADH + H+ (R03947, EC 1.3.1.76). Catalysed by uroporphyrin-III C-methyltransferase / precorrin-2 dehydrogenase / sirohydrochlorin ferrochelatase: cysG.
8. Sirohydrochlorin <=> Siroheme. Siroheme + 2 H+ <=> Fe2+ + Sirohydrochlorin (R02864, EC 4.99.1.4). Catalysed by uroporphyrin-III C-methyltransferase / precorrin-2 dehydrogenase / sirohydrochlorin ferrochelatase: cysG.

Shikimate pathway, phosphoenolpyruvate + erythrose-4P => chorismate (module M00022, complete in this genome):
1. Phosphoenolpyruvate + D-Erythrose 4-phosphate <=> 2-Dehydro-3-deoxy-D-arabino-heptonate 7-phosphate. Phosphoenolpyruvate + D-Erythrose 4-phosphate + H2O <=> 2-Dehydro-3-deoxy-D-arabino-heptonate 7-phosphate + Orthophosphate (R01826, EC 2.5.1.54). Catalysed by 3-deoxy-7-phosphoheptulonate synthase: aroF (C3B55_00683).
2. 2-Dehydro-3-deoxy-D-arabino-heptonate 7-phosphate <=> 3-Dehydroquinate. 2-Dehydro-3-deoxy-D-arabino-heptonate 7-phosphate <=> 3-Dehydroquinate + Orthophosphate (R03083, EC 4.2.3.4). Catalysed by 3-dehydroquinate synthase: aroB (C3B55_00187).
3. 3-Dehydroquinate <=> 3-Dehydroshikimate. 3-Dehydroquinate <=> 3-Dehydroshikimate + H2O (R03084, EC 4.2.1.10). Catalysed by 3-dehydroquinate dehydratase II: aroQ (C3B55_00252).
4. 3-Dehydroshikimate <=> Shikimate. Shikimate + NADP+ <=> 3-Dehydroshikimate + NADPH + H+ (R02413, EC 1.1.1.25). Catalysed by shikimate dehydrogenase: aroE (C3B55_01005).
5. Shikimate <=> Shikimate 3-phosphate. ATP + Shikimate <=> ADP + Shikimate 3-phosphate (R02412, EC 2.7.1.71). Catalysed by shikimate kinase: aroK (C3B55_00186).
6. Shikimate 3-phosphate <=> 5-O-(1-Carboxyvinyl)-3-phosphoshikimate. Phosphoenolpyruvate + Shikimate 3-phosphate <=> Orthophosphate + 5-O-(1-Carboxyvinyl)-3-phosphoshikimate (R03460, EC 2.5.1.19). Catalysed by 3-phosphoshikimate 1-carboxyvinyltransferase: aroA (C3B55_00472).
7. 5-O-(1-Carboxyvinyl)-3-phosphoshikimate <=> Chorismate. 5-O-(1-Carboxyvinyl)-3-phosphoshikimate <=> Chorismate + Orthophosphate (R01714, EC 4.2.3.5). Catalysed by chorismate synthase: aroC (C3B55_00816).

Threonine biosynthesis, aspartate => homoserine => threonine (module M00018, complete in this genome):
1. L-Aspartate <=> 4-Phospho-L-aspartate. ATP + L-Aspartate <=> ADP + 4-Phospho-L-aspartate (R00480, EC 2.7.2.4). Catalysed by aspartate kinase: lysC (C3B55_00891).
2. 4-Phospho-L-aspartate <=> L-Aspartate 4-semialdehyde. L-Aspartate 4-semialdehyde + Orthophosphate + NADP+ <=> 4-Phospho-L-aspartate + NADPH + H+ (R02291, EC 1.2.1.11). Catalysed by aspartate-semialdehyde dehydrogenase: asd (C3B55_00803).
3. L-Aspartate 4-semialdehyde <=> L-Homoserine. L-Homoserine + NAD+ <=> L-Aspartate 4-semialdehyde + NADH + H+ (R01773, EC 1.1.1.3). Catalysed by homoserine dehydrogenase: hom (C3B55_00938). Alternatively: L-Homoserine + NADP+ <=> L-Aspartate 4-semialdehyde + NADPH + H+ (R01775, EC 1.1.1.3). Catalysed by homoserine dehydrogenase: hom.
4. L-Homoserine <=> O-Phospho-L-homoserine. ATP + L-Homoserine <=> ADP + O-Phospho-L-homoserine (R01771, EC 2.7.1.39). Catalysed by homoserine kinase type II: thrB (C3B55_00995).
5. O-Phospho-L-homoserine <=> L-Threonine. O-Phospho-L-homoserine + H2O <=> L-Threonine + Orthophosphate (R01466, EC 4.2.3.1). Catalysed by threonine synthase: thrC (C3B55_00937).

Phenylalanine biosynthesis, chorismate => phenylpyruvate => phenylalanine (module M00024, complete in this genome):
1. Chorismate <=> Prephenate (R01715, EC 5.4.99.5). Catalysed by chorismate mutase / prephenate dehydratase: pheA (C3B55_00696).
2. Prephenate <=> Phenylpyruvate. Prephenate <=> Phenylpyruvate + H2O + CO2 (R01373, EC 4.2.1.51). Catalysed by chorismate mutase / prephenate dehydratase: pheA.
3. Phenylpyruvate <=> L-Phenylalanine. L-Phenylalanine + 2-Oxoglutarate <=> Phenylpyruvate + L-Glutamate (R00694, EC 2.6.1.1, 2.6.1.57, 2.6.1.9). Catalysed by aspartate aminotransferase: aspC (C3B55_00831); histidinol-phosphate aminotransferase: hisC (C3B55_00511); aromatic-amino-acid transaminase: tyrB (C3B55_00808).

Tyrosine biosynthesis, chorismate => arogenate => tyrosine (module M00040, complete in this genome):
1. Chorismate <=> Prephenate. Reaction R01715 (pheA), as in step 1 of module M00024.
2. Prephenate <=> L-Arogenate. Oxaloacetate + L-Arogenate <=> L-Aspartate + Prephenate (R01731, EC 2.6.1.57). Catalysed by aromatic-amino-acid transaminase: tyrB.
3. L-Arogenate <=> L-Tyrosine. L-Arogenate + NAD+ <=> L-Tyrosine + CO2 + NADH + H+ (R00732, EC 1.3.1.43). Catalysed by cyclohexadieny/prephenate dehydrogenase: C3B55_00694.

Histidine biosynthesis, PRPP => histidine (module M00026, partly present):
1. 5-Phospho-alpha-D-ribose 1-diphosphate <=> 1-(5-Phospho-D-ribosyl)-ATP. 1-(5-Phospho-D-ribosyl)-ATP + Diphosphate <=> ATP + 5-Phospho-alpha-D-ribose 1-diphosphate (R01071, EC 2.4.2.17). Catalysed by ATP phosphoribosyltransferase: hisG (C3B55_00513); ATP phosphoribosyltransferase regulatory subunit: hisZ (C3B55_00232).
2. 1-(5-Phospho-D-ribosyl)-ATP <=> Phosphoribosyl-AMP. 1-(5-Phospho-D-ribosyl)-ATP + H2O <=> Phosphoribosyl-AMP + Diphosphate (R04035, EC 3.6.1.31). Catalysed by phosphoribosyl-ATP pyrophosphohydrolase: hisE (C3B55_00175).
3. Phosphoribosyl-AMP <=> 5-(5-Phospho-D-ribosylaminoformimino)-1-(5-phosphoribosyl)-imidazole-4-carboxamide. Phosphoribosyl-AMP + H2O <=> 5-(5-Phospho-D-ribosylaminoformimino)-1-(5-phosphoribosyl)-imidazole-4-carboxamide (R04037, EC 3.5.4.19). Catalysed by phosphoribosyl-AMP cyclohydrolase: C3B55_00176.
4. 5-(5-Phospho-D-ribosylaminoformimino)-1-(5-phosphoribosyl)-imidazole-4-carboxamide <=> N-(5'-Phospho-D-1'-ribulosylformimino)-5-amino-1-(5''-phospho-D-ribosyl)-4-imidazolecarboxamide (R04640, EC 5.3.1.16). Catalysed by phosphoribosylformimino-5-aminoimidazole carboxamide ribotide isomerase: hisA (C3B55_00161).
5. N-(5'-Phospho-D-1'-ribulosylformimino)-5-amino-1-(5''-phospho-D-ribosyl)-4-imidazolecarboxamide <=> D-erythro-1-(Imidazol-4-yl)glycerol 3-phosphate. N-(5'-Phospho-D-1'-ribulosylformimino)-5-amino-1-(5''-phospho-D-ribosyl)-4-imidazolecarboxamide + L-Glutamine <=> D-erythro-1-(Imidazol-4-yl)glycerol 3-phosphate + 1-(5'-Phosphoribosyl)-5-amino-4-imidazolecarboxamide + L-Glutamate (R04558, EC 4.3.2.10). Catalysed by imidazole glycerol-phosphate synthase subunit HisF: hisF (C3B55_00162); imidazole glycerol-phosphate synthase subunit HisH: hisH1 (C3B55_00160).
6. D-erythro-1-(Imidazol-4-yl)glycerol 3-phosphate <=> 3-(Imidazol-4-yl)-2-oxopropyl phosphate. D-erythro-1-(Imidazol-4-yl)glycerol 3-phosphate <=> 3-(Imidazol-4-yl)-2-oxopropyl phosphate + H2O (R03457, EC 4.2.1.19). Catalysed by imidazoleglycerol-phosphate dehydratase: hisB (C3B55_00159).
7. 3-(Imidazol-4-yl)-2-oxopropyl phosphate <=> L-Histidinol phosphate. L-Histidinol phosphate + 2-Oxoglutarate <=> 3-(Imidazol-4-yl)-2-oxopropyl phosphate + L-Glutamate (R03243, EC 2.6.1.9). Catalysed by histidinol-phosphate aminotransferase: hisC.
8. L-Histidinol phosphate <=> L-Histidinol. Reaction R03013. No gene is listed for this step.
9. L-Histidinol <=> L-Histidinal. L-Histidinol + NAD+ <=> L-Histidinal + NADH + H+ (R03012, EC 1.1.1.23). Catalysed by histidinol dehydrogenase: hisD (C3B55_00512).
10. L-Histidinal <=> L-Histidine. L-Histidinal + H2O + NAD+ <=> L-Histidine + NADH + H+ (R01163, EC 1.1.1.23). Catalysed by histidinol dehydrogenase: hisD.

Ubiquinone biosynthesis, prokaryotes, chorismate (+ polyprenyl-PP) => ubiquinol (module M00117, partly present):
1. Chorismate <=> 4-Hydroxybenzoate. Reaction R01302. No gene is listed for this step.
2. 4-Hydroxybenzoate + all-trans-Polyprenyl diphosphate <=> 4-Hydroxy-3-polyprenylbenzoate. all-trans-Polyprenyl diphosphate + 4-Hydroxybenzoate <=> 4-Hydroxy-3-polyprenylbenzoate + Diphosphate (R05000, EC 2.5.1.39). Catalysed by 4-hydroxybenzoate polyprenyltransferase: ubiA (C3B55_00024).
3. 4-Hydroxy-3-polyprenylbenzoate <=> 2-Polyprenylphenol. 2-Polyprenylphenol + CO2 <=> 4-Hydroxy-3-polyprenylbenzoate (R04985, EC 4.1.1.98). Catalysed by 4-hydroxy-3-polyprenylbenzoate decarboxylase: ubiD (C3B55_00051); flavin prenyltransferase: C3B55_00321.
4. 2-Polyprenylphenol <=> 2-Polyprenyl-6-hydroxyphenol. 2-Polyprenylphenol + NADPH + H+ + Oxygen <=> 2-Polyprenyl-6-hydroxyphenol + NADP+ + H2O (R08768, EC 1.14.13.240). Catalysed by 2-polyprenylphenol 6-hydroxylase: ubiI (C3B55_00054).
5. 2-Polyprenyl-6-hydroxyphenol <=> 2-Polyprenyl-6-methoxyphenol. 2-Polyprenyl-6-hydroxyphenol + S-Adenosyl-L-methionine <=> 2-Polyprenyl-6-methoxyphenol + S-Adenosyl-L-homocysteine (R08769, EC 2.1.1.222). Catalysed by 2-polyprenyl-6-hydroxyphenyl methylase / 3-demethylubiquinone-9 3-methyltransferase: ubiG (C3B55_00700).
6. 2-Polyprenyl-6-methoxyphenol <=> 2-Methoxy-6-all-trans-polyprenyl-1,4-benzoquinol. 2-Polyprenyl-6-methoxyphenol + Oxygen <=> 2-Methoxy-6-all-trans-polyprenyl-1,4-benzoquinol + H2O (R12658, EC 1.14.13.-). Catalysed by 2-octaprenyl-6-methoxyphenol hydroxylase: ubiH (C3B55_00053).
7. 2-Methoxy-6-all-trans-polyprenyl-1,4-benzoquinol <=> 5-Methoxy-2-methyl-3-(all-trans-polyprenyl)benzene-1,4-diol. S-Adenosyl-L-methionine + 2-Methoxy-6-all-trans-polyprenyl-1,4-benzoquinol <=> S-Adenosyl-L-homocysteine + 5-Methoxy-2-methyl-3-(all-trans-polyprenyl)benzene-1,4-diol (R09737, EC 2.1.1.201). Catalysed by demethylmenaquinone methyltransferase / 2-methoxy-6-polyprenyl-1,4-benzoquinol methylase: ubiE (C3B55_00179).
8. 5-Methoxy-2-methyl-3-(all-trans-polyprenyl)benzene-1,4-diol <=> 3-Demethylubiquinol. 5-Methoxy-2-methyl-3-(all-trans-polyprenyl)benzene-1,4-diol + Reduced acceptor + Oxygen <=> 3-Demethylubiquinol + Acceptor + H2O (R12067, EC 1.14.99.60). Catalysed by 3-demethoxyubiquinol 3-hydroxylase: coq7 (C3B55_00127).
9. 3-Demethylubiquinol <=> Ubiquinol. S-Adenosyl-L-methionine + 3-Demethylubiquinol <=> S-Adenosyl-L-homocysteine + Ubiquinol (R12657, EC 2.1.1.64). Catalysed by 2-polyprenyl-6-hydroxyphenyl methylase / 3-demethylubiquinone-9 3-methyltransferase: ubiG.

C5 isoprenoid biosynthesis, non-mevalonate pathway (module M00096, partly present):
1. D-Glyceraldehyde 3-phosphate + Pyruvate <=> 1-Deoxy-D-xylulose 5-phosphate. Pyruvate + D-Glyceraldehyde 3-phosphate <=> 1-Deoxy-D-xylulose 5-phosphate + CO2 (R05636, EC 2.2.1.7). Catalysed by 1-deoxy-D-xylulose-5-phosphate synthase: dxs (C3B55_00316).
2. 1-Deoxy-D-xylulose 5-phosphate <=> 2-C-Methyl-D-erythritol 4-phosphate. 2-C-Methyl-D-erythritol 4-phosphate + NADP+ <=> 1-Deoxy-D-xylulose 5-phosphate + NADPH + H+ (R05688, EC 1.1.1.267). Catalysed by 1-deoxy-D-xylulose-5-phosphate reductoisomerase: dxr (C3B55_00765).
3. 2-C-Methyl-D-erythritol 4-phosphate <=> 4-(Cytidine 5'-diphospho)-2-C-methyl-D-erythritol. 2-C-Methyl-D-erythritol 4-phosphate + CTP <=> 4-(Cytidine 5'-diphospho)-2-C-methyl-D-erythritol + Diphosphate (R05633, EC 2.7.7.60). Catalysed by 2-C-methyl-D-erythritol 4-phosphate cytidylyltransferase: ispD (C3B55_00750).
4. 4-(Cytidine 5'-diphospho)-2-C-methyl-D-erythritol <=> 2-Phospho-4-(cytidine 5'-diphospho)-2-C-methyl-D-erythritol. 4-(Cytidine 5'-diphospho)-2-C-methyl-D-erythritol + ATP <=> 2-Phospho-4-(cytidine 5'-diphospho)-2-C-methyl-D-erythritol + ADP (R05634, EC 2.7.1.148). Catalysed by 4-diphosphocytidyl-2-C-methyl-D-erythritol kinase: ispE (C3B55_00405).
5. 2-Phospho-4-(cytidine 5'-diphospho)-2-C-methyl-D-erythritol <=> 2-C-Methyl-D-erythritol 2,4-cyclodiphosphate. 2-Phospho-4-(cytidine 5'-diphospho)-2-C-methyl-D-erythritol <=> 2-C-Methyl-D-erythritol 2,4-cyclodiphosphate + CMP (R05637, EC 4.6.1.12). Catalysed by 2-C-methyl-D-erythritol 2,4-cyclodiphosphate synthase: ispF (C3B55_00749).
6. 2-C-Methyl-D-erythritol 2,4-cyclodiphosphate <=> 1-Hydroxy-2-methyl-2-butenyl 4-diphosphate. 2-C-Methyl-D-erythritol 2,4-cyclodiphosphate + 2 Reduced ferredoxin <=> 1-Hydroxy-2-methyl-2-butenyl 4-diphosphate + H2O + 2 Oxidized ferredoxin (R08689, EC 1.17.7.1). Catalysed by (E)-4-hydroxy-3-methylbut-2-enyl-diphosphate synthase: ispG (C3B55_00954). Alternatively: 1-Hydroxy-2-methyl-2-butenyl 4-diphosphate + H2O + Oxidized flavodoxin <=> 2-C-Methyl-D-erythritol 2,4-cyclodiphosphate + Reduced flavodoxin (R10859, EC 1.17.7.3). Catalysed by (E)-4-hydroxy-3-methylbut-2-enyl-diphosphate synthase: ispG.
7. 1-Hydroxy-2-methyl-2-butenyl 4-diphosphate <=> Isopentenyl diphosphate. 1-Hydroxy-2-methyl-2-butenyl 4-diphosphate + 2 Reduced ferredoxin + 2 H+ <=> Isopentenyl diphosphate + 2 Oxidized ferredoxin + H2O (R05884, EC 1.17.7.4). Catalysed by 4-hydroxy-3-methylbut-2-en-1-yl diphosphate reductase: ispH (C3B55_00422).
8. Isopentenyl diphosphate <=> Dimethylallyl diphosphate. Reaction R01123. No gene is listed for this step.

Lysine biosynthesis, DAP aminotransferase pathway, aspartate => lysine (module M00527, partly present):
1. L-Aspartate <=> 4-Phospho-L-aspartate. Reaction R00480 (lysC), as in step 1 of module M00018.
2. 4-Phospho-L-aspartate <=> L-Aspartate 4-semialdehyde. Reaction R02291 (asd), as in step 2 of module M00018.
3. L-Aspartate 4-semialdehyde <=> (2S,4S)-4-Hydroxy-2,3,4,5-tetrahydrodipicolinate. L-Aspartate 4-semialdehyde + Pyruvate <=> (2S,4S)-4-Hydroxy-2,3,4,5-tetrahydrodipicolinate + H2O (R10147, EC 4.3.3.7). Catalysed by 4-hydroxy-tetrahydrodipicolinate synthase: dapA (C3B55_00725).
4. (2S,4S)-4-Hydroxy-2,3,4,5-tetrahydrodipicolinate <=> 2,3,4,5-Tetrahydrodipicolinate. 2,3,4,5-Tetrahydrodipicolinate + NAD+ + H2O <=> (2S,4S)-4-Hydroxy-2,3,4,5-tetrahydrodipicolinate + NADH + H+ (R04198, EC 1.17.1.8). Catalysed by 4-hydroxy-tetrahydrodipicolinate reductase: dapB (C3B55_00360). Alternatively: 2,3,4,5-Tetrahydrodipicolinate + NADP+ + H2O <=> (2S,4S)-4-Hydroxy-2,3,4,5-tetrahydrodipicolinate + NADPH + H+ (R04199, EC 1.17.1.8). Catalysed by 4-hydroxy-tetrahydrodipicolinate reductase: dapB.
5. 2,3,4,5-Tetrahydrodipicolinate <=> LL-2,6-Diaminoheptanedioate. Reaction R07613. No gene is listed for this step.
6. LL-2,6-Diaminoheptanedioate <=> meso-2,6-Diaminoheptanedioate (R02735, EC 5.1.1.7). Catalysed by diaminopimelate epimerase: dapF (C3B55_00036).
7. meso-2,6-Diaminoheptanedioate <=> L-Lysine. meso-2,6-Diaminoheptanedioate <=> L-Lysine + CO2 (R00451, EC 4.1.1.20). Catalysed by diaminopimelate decarboxylase: lysA (C3B55_00037).

Tryptophan biosynthesis, chorismate => tryptophan (module M00023, partly present):
1. Chorismate <=> Anthranilate. Reaction R00985 or R00986. No gene is listed for this step.
2. Anthranilate <=> N-(5-Phospho-D-ribosyl)anthranilate. N-(5-Phospho-D-ribosyl)anthranilate + Diphosphate <=> Anthranilate + 5-Phospho-alpha-D-ribose 1-diphosphate (R01073, EC 2.4.2.18). Catalysed by anthranilate phosphoribosyltransferase: trpD (C3B55_00123).
3. N-(5-Phospho-D-ribosyl)anthranilate <=> 1-(2-Carboxyphenylamino)-1-deoxy-D-ribulose 5-phosphate (R03509, EC 5.3.1.24). Catalysed by phosphoribosylanthranilate isomerase: trpF (C3B55_00802).
4. 1-(2-Carboxyphenylamino)-1-deoxy-D-ribulose 5-phosphate <=> Indoleglycerol phosphate. 1-(2-Carboxyphenylamino)-1-deoxy-D-ribulose 5-phosphate <=> Indoleglycerol phosphate + CO2 + H2O (R03508, EC 4.1.1.48). Catalysed by indole-3-glycerol phosphate synthase: trpC (C3B55_00124).
5. Indoleglycerol phosphate <=> L-Tryptophan. L-Serine + Indoleglycerol phosphate <=> L-Tryptophan + D-Glyceraldehyde 3-phosphate + H2O (R02722, EC 4.2.1.20). Catalysed by tryptophan synthase alpha chain: trpA (C3B55_01003); tryptophan synthase beta chain: trpB (C3B55_01002).

C10-C20 isoprenoid biosynthesis, bacteria (module M00364, partly present):
1. Dimethylallyl diphosphate + Isopentenyl diphosphate <=> Geranyl diphosphate. Dimethylallyl diphosphate + Isopentenyl diphosphate <=> Diphosphate + Geranyl diphosphate (R01658, EC 2.5.1.1). Catalysed by geranylgeranyl diphosphate synthase, type II: ispA (C3B55_00317).
2. Geranyl diphosphate + Isopentenyl diphosphate <=> trans,trans-Farnesyl diphosphate. Geranyl diphosphate + Isopentenyl diphosphate <=> Diphosphate + trans,trans-Farnesyl diphosphate (R02003, EC 2.5.1.10). Catalysed by geranylgeranyl diphosphate synthase, type II: ispA.
3. trans,trans-Farnesyl diphosphate + Isopentenyl diphosphate <=> Geranylgeranyl diphosphate. trans,trans-Farnesyl diphosphate + Isopentenyl diphosphate <=> Diphosphate + Geranylgeranyl diphosphate (R02061, EC 2.5.1.29). Catalysed by geranylgeranyl diphosphate synthase, type II: ispA.

dTDP-L-Rha biosynthesis, Glc-1P => dTDP-L-Rha (module M00793, partly present):
1. D-Glucose 1-phosphate <=> dTDP-glucose. dTTP + D-Glucose 1-phosphate <=> Diphosphate + dTDP-glucose (R02328, EC 2.7.7.24). Catalysed by glucose-1-phosphate thymidylyltransferase: rmlA1 (C3B55_00841).
2. dTDP-glucose <=> dTDP-4-oxo-6-deoxy-D-glucose. dTDP-glucose <=> dTDP-4-oxo-6-deoxy-D-glucose + H2O (R06513, EC 4.2.1.46). Catalysed by dTDP-glucose 4,6-dehydratase: rffG (C3B55_00152).
3. dTDP-4-oxo-6-deoxy-D-glucose <=> dTDP-4-dehydro-beta-L-rhamnose. Reaction R06514. No gene is listed for this step.
4. dTDP-4-dehydro-beta-L-rhamnose <=> dTDP-L-rhamnose. dTDP-L-rhamnose + NADP+ <=> dTDP-4-dehydro-beta-L-rhamnose + NADPH + H+ (R02777, EC 1.1.1.133). Catalysed by dTDP-4-dehydrorhamnose reductase: rfbD (C3B55_00853).

Further reactions:
  3-Oxo-OPC8-CoA <=> OPC6-CoA. OPC6-CoA + Acetyl-CoA <=> CoA + 3-Oxo-OPC8-CoA (R07891, EC 2.3.1.16). Catalysed by acetyl-CoA acyltransferase: fadA (C3B55_00715).
  3-Oxo-OPC6-CoA <=> OPC4-CoA. OPC4-CoA + Acetyl-CoA <=> CoA + 3-Oxo-OPC6-CoA (R07895, EC 2.3.1.16). Catalysed by acetyl-CoA acyltransferase: fadA.
  3-Oxo-OPC4-CoA <=> (+)-7-Isojasmonic acid CoA. (+)-7-Isojasmonic acid CoA + Acetyl-CoA <=> CoA + 3-Oxo-OPC4-CoA (R07899, EC 2.3.1.16). Catalysed by acetyl-CoA acyltransferase: fadA.
  Acetyl-CoA <=> Acetoacetyl-CoA. 2 Acetyl-CoA <=> CoA + Acetoacetyl-CoA (R00238, EC 2.3.1.16). Catalysed by acetyl-CoA acyltransferase: fadA.
  trans-Anhydromevalonate 5-phosphate <=> Isopentenyl phosphate. trans-Anhydromevalonate 5-phosphate <=> Isopentenyl phosphate + CO2 (R12895, EC 4.1.1.126). Catalysed by flavin prenyltransferase: C3B55_00321.
  Pyruvate <=> (S)-2-Acetolactate. (S)-2-Acetolactate + CO2 <=> 2 Pyruvate (R00226, EC 2.2.1.6). Catalysed by acetolactate synthase I/II/III large subunit: ilvI (C3B55_00388).
  2-Oxobutanoate <=> (S)-2-Aceto-2-hydroxybutanoate. Pyruvate + 2-Oxobutanoate <=> (S)-2-Aceto-2-hydroxybutanoate + CO2 (R08648, EC 2.2.1.6). Catalysed by acetolactate synthase I/II/III large subunit: ilvI.
  Glycine <=> L-Serine. 5,10-Methylenetetrahydrofolate + Glycine + H2O <=> Tetrahydrofolate + L-Serine (R00945, EC 2.1.2.1). Catalysed by glycine hydroxymethyltransferase: glyA2 (C3B55_00349).
  Glycine <=> Ammonia. Glycine + Tetrahydrofolate + NAD+ <=> 5,10-Methylenetetrahydrofolate + Ammonia + CO2 + NADH + H+ (R01221, EC 1.4.1.27). Catalysed by dihydrolipoyl dehydrogenase: lpdG (C3B55_00659); glycine cleavage system H protein: gcvH (C3B55_00055).
  GTP <=> 2,5-Diamino-6-(5-phospho-D-ribosylamino)pyrimidin-4(3H)-one. GTP + 4 H2O <=> Formate + 2,5-Diamino-6-(5-phospho-D-ribosylamino)pyrimidin-4(3H)-one + 2 Orthophosphate (R00425, EC 3.5.4.25). Catalysed by GTP cyclohydrolase II: ribA (C3B55_00315).
  2,5-Diamino-6-(5-phospho-D-ribosylamino)pyrimidin-4(3H)-one <=> 5-Amino-6-(5'-phosphoribosylamino)uracil. 2,5-Diamino-6-(5-phospho-D-ribosylamino)pyrimidin-4(3H)-one + H2O <=> 5-Amino-6-(5'-phosphoribosylamino)uracil + Ammonia (R03459, EC 3.5.4.26). Catalysed by diaminohydroxyphosphoribosylaminopyrimidine deaminase / 5-amino-6-(5-phosphoribosylamino)uracil reductase: ribD (C3B55_00311).
  5-Amino-6-(5'-phosphoribosylamino)uracil <=> 5-Amino-6-(5'-phospho-D-ribitylamino)uracil. 5-Amino-6-(5'-phospho-D-ribitylamino)uracil + NADP+ <=> 5-Amino-6-(5'-phosphoribosylamino)uracil + NADPH + H+ (R03458, EC 1.1.1.193). Catalysed by diaminohydroxyphosphoribosylaminopyrimidine deaminase / 5-amino-6-(5-phosphoribosylamino)uracil reductase: ribD.
  5-Amino-6-(1-D-ribitylamino)uracil + L-3,4-Dihydroxybutan-2-one 4-phosphate <=> 6,7-Dimethyl-8-(D-ribityl)lumazine. 5-Amino-6-(1-D-ribitylamino)uracil + L-3,4-Dihydroxybutan-2-one 4-phosphate <=> 6,7-Dimethyl-8-(D-ribityl)lumazine + 2 H2O + Orthophosphate (R04457, EC 2.5.1.78). Catalysed by 6,7-dimethyl-8-ribityllumazine synthase: ribH2 (C3B55_00893).
